Path2Models BMID000000141618: Tyrosine metabolism
Organism: Nocardioides sp. (strain BAA-499 / JS614)
22 reactions and 59 genes.
The model assigns no subsystems; reactions are grouped by the KEGG pathway of their KEGG reaction, so a group may be only a fragment of its pathway. Arrows are two-way because the pipeline did not curate directions.

reaction | equation | compartment | EC | gene rule | PMID
MNXR4910_i: Succinate-semialdehyde:NADP+ oxidoreductase | 2 H(+) + succinate(2-) + NADPH <-> 4-oxobutanoate + H2O + NADP(+) | intracellular | 1.2.1.16, 1.2.1.79 | Noca_0646 or Noca_0692 or Noca_1116 or Noca_4188 or Noca_4473 or Noca_4598 or MetaCyc_GH4V_4877_MONOMER or MetaCyc_GH4V_4888_MONOMER or MetaCyc_GH4V_3682_MONOMER or MetaCyc_GH4V_4519_MONOMER or MetaCyc_GH4V_658_MONOMER or MetaCyc_GH4V_706_MONOMER or MetaCyc_GH4V_1135_MONOMER or MetaCyc_GH4V_4528_MONOMER or MetaCyc_GH4V_4653_MONOMER | -
MNXR4909_i: Succinate-semialdehyde:NAD+ oxidoreductase | 2 H(+) + NADH(2-) + succinate(2-) <-> 4-oxobutanoate + H2O + NAD(+) | intracellular | 1.2.1.16, 1.2.1.24 | Noca_0646 or Noca_0692 or Noca_1116 or Noca_4188 or Noca_4473 or Noca_4598 | -
MNXR111_i: 3,4-dihydroxyphenylethyleneglycol:NAD+ oxidoreductase | 3,4-dihydroxyphenylethyleneglycol + NAD(+) <-> H(+) + NADH(2-) + 3,4-dihydroxymandelaldehyde | intracellular | 1.1.1.1 | Noca_2363 or Noca_3322 or MetaCyc_GH4V_111_MONOMER or MetaCyc_GH4V_133_MONOMER or MetaCyc_GH4V_183_MONOMER or MetaCyc_GH4V_1185_MONOMER or MetaCyc_GH4V_1195_MONOMER or MetaCyc_GH4V_1754_MONOMER or MetaCyc_GH4V_1954_MONOMER or MetaCyc_GH4V_2033_MONOMER or MetaCyc_GH4V_2155_MONOMER or MetaCyc_GH4V_2218_MONOMER or MetaCyc_GH4V_2398_MONOMER or MetaCyc_GH4V_2461_MONOMER or MetaCyc_GH4V_2717_MONOMER or MetaCyc_GH4V_3210_MONOMER or MetaCyc_GH4V_3367_MONOMER or MetaCyc_GH4V_3372_MONOMER or MetaCyc_GH4V_3518_MONOMER or MetaCyc_GH4V_3700_MONOMER or MetaCyc_GH4V_4149_MONOMER or MetaCyc_GH4V_4227_MONOMER or MetaCyc_GH4V_4515_MONOMER | -
MNXR54918_i: 4-[(1R)-2-Amino-1-hydroxyethyl]-1,2-benzenediol:oxygen oxidoreductase(deaminating)(flavin-containing) | H(+) + H2O + dioxygen + noradrenaline <-> H(+) + NH4(+) + 3,4-dihydroxymandelaldehyde + hydrogen peroxide | intracellular | 1.4.3.4 | Noca_4000 or MetaCyc_GH4V_4049_MONOMER | -
MNXR54917_i: 4-[(1R)-1-Hydroxy-2-(methylamino)ethyl]-1,2-benzenediol:oxygen oxidoreductase(deaminating)(flavin-containing) | H2O + R-adrenaline + dioxygen <-> 3,4-dihydroxymandelaldehyde + hydrogen peroxide + methylammonium | intracellular | 1.4.3.4 | Noca_4000 or MetaCyc_GH4V_4049_MONOMER | -
MNXR117_i: 3,4-Dihydroxymandelaldehyde:NAD+ oxidoreductase | H(+) + H(+) + NADH(2-) + 3,4-dihydroxymandelate <-> 3,4-dihydroxymandelaldehyde + H2O + NAD(+) | intracellular | 1.2.1.3, 1.2.1.5 | MetaCyc_GH4V_863_MONOMER or MetaCyc_GH4V_1072_MONOMER or MetaCyc_GH4V_2127_MONOMER or MetaCyc_GH4V_4053_MONOMER | -
MNXR15629_i: 4-Hydroxyphenylethanol:NAD+ oxidoreductase | H(+) + NADH(2-) + (4-hydroxyphenyl)acetaldehyde <-> 2-(4-hydroxyphenyl)ethanol + NAD(+) | intracellular | 1.1.1.1, 1.1.1.90 | Noca_1176 or Noca_2120 or MetaCyc_GH4V_111_MONOMER or MetaCyc_GH4V_133_MONOMER or MetaCyc_GH4V_183_MONOMER or MetaCyc_GH4V_1185_MONOMER or MetaCyc_GH4V_1195_MONOMER or MetaCyc_GH4V_1754_MONOMER or MetaCyc_GH4V_1954_MONOMER or MetaCyc_GH4V_2033_MONOMER or MetaCyc_GH4V_2155_MONOMER or MetaCyc_GH4V_2218_MONOMER or MetaCyc_GH4V_2398_MONOMER or MetaCyc_GH4V_2461_MONOMER or MetaCyc_GH4V_2717_MONOMER or MetaCyc_GH4V_3210_MONOMER or MetaCyc_GH4V_3367_MONOMER or MetaCyc_GH4V_3372_MONOMER or MetaCyc_GH4V_3518_MONOMER or MetaCyc_GH4V_3700_MONOMER or MetaCyc_GH4V_4149_MONOMER or MetaCyc_GH4V_4227_MONOMER or MetaCyc_GH4V_4515_MONOMER | -
MNXR177_i: 3-Methoxy-4-hydroxyphenylglycolaldehyde:NAD+ oxidoreductase | 2 H(+) + NADH(2-) + vanillylmandelate <-> 3-methoxy-4-hydroxyphenylglycolaldehyde + H2O + NAD(+) | intracellular | 1.2.1.3, 1.2.1.5 | MetaCyc_GH4V_863_MONOMER or MetaCyc_GH4V_1072_MONOMER or MetaCyc_GH4V_2127_MONOMER or MetaCyc_GH4V_4053_MONOMER | -
MNXR55694_i: L-Normetanephrine:oxygen oxidoreductase (deaminating) (copper-containing) | H2O + dioxygen + L-Normetanephrine <-> NH4(+) + 3-methoxy-4-hydroxyphenylglycolaldehyde + hydrogen peroxide | intracellular | 1.4.3.4 | Noca_4000 or MetaCyc_GH4V_4049_MONOMER | -
MNXR56292_i: L-Metanephrine:oxygen oxidoreductase (deaminating) (flavin-containing) | H(+) + H2O + dioxygen + Metanephrine <-> H(+) + 3-methoxy-4-hydroxyphenylglycolaldehyde + hydrogen peroxide + methylammonium | intracellular | 1.4.3.4 | Noca_4000 or MetaCyc_GH4V_4049_MONOMER | -
MNXR222_i: 4-(2-Aminoethyl)-1,2-benzenediol:oxygen oxidoreductase(deaminating)(flavin-containing) | H2O + dopamine + dioxygen <-> 3,4-dihydroxyphenylacetaldehyde + NH4(+) + hydrogen peroxide | intracellular | 1.4.3.21, 1.4.3.4, 1.4.3.6, 1.4.9.2 | Noca_4000 or MetaCyc_GH4V_4049_MONOMER | -
MNXR115_i: 3,4-Dihydroxyphenylacetaldehyde:NAD+ oxidoreductase | 2 H(+) + NADH(2-) + (3,4-dihydroxyphenyl)acetate <-> 3,4-dihydroxyphenylacetaldehyde + H2O + NAD(+) | intracellular | 1.2.1.29, 1.2.1.3, 1.2.1.5 | MetaCyc_GH4V_863_MONOMER or MetaCyc_GH4V_1072_MONOMER or MetaCyc_GH4V_2127_MONOMER or MetaCyc_GH4V_4053_MONOMER | -
MNXR179_i: 3-Methoxytyramine:oxygen oxidoreductase (deaminating) (copper-containing) | H2O + 3-methoxytyramine + dioxygen <-> NH4(+) + hydrogen peroxide + (4-hydroxy-3-methoxyphenyl)acetaldehyde | intracellular | 1.4.3.4 | Noca_4000 | -
MNXR5174_i: Tyramine:oxygen oxidoreductase(deaminating)(flavin-containing) | H2O + dioxygen + tyramine <-> NH4(+) + hydrogen peroxide + (4-hydroxyphenyl)acetaldehyde | intracellular | 1.4.3.21, 1.4.3.22, 1.4.3.4, 1.4.3.6, 1.4.9.2 | Noca_4000 | -
MNXR14134_i: L-Tyrosine:oxygen oxidoreductase (deaminating) | H(+) + H2O + dioxygen + L-tyrosine zwitterion <-> H(+) + NH4(+) + 3-(4-hydroxyphenyl)pyruvate + hydrogen peroxide | intracellular | 1.4.3.2 | Noca_3044 or Noca_4514 | -
MNXR120_i: 4-Hydroxyphenylpyruvate:oxygen oxidoreductase (hydroxylating,decarboxylating) | CO(2) + homogentisate <-> 3-(4-hydroxyphenyl)pyruvate + dioxygen | intracellular | 1.13.11.27 | Noca_1295 or MetaCyc_GH4V_1315_MONOMER | -
MNXR32524_i: L-tyrosine:2-oxoglutarate aminotransferase | 2-oxoglutarate + L-tyrosine zwitterion <-> 3-(4-hydroxyphenyl)pyruvate + L-glutamate | intracellular | 2.6.1.1, 2.6.1.5, 2.6.1.57, 2.6.1.9 | Noca_3044 or Noca_4514 | -
MNXR18726_i: L-tyrosine:pyruvate aminotransferase | pyruvate + L-tyrosine zwitterion <-> 3-(4-hydroxyphenyl)pyruvate + L-alanine zwitterion | intracellular | 2.6.1.58 | Noca_3044 or Noca_4514 | -
MNXR2959_i: Homogentisate:oxygen 1,2-oxidoreductase (decyclizing) | H(+) + 4-maleylacetoacetate <-> homogentisate + dioxygen | intracellular | 1.13.11.5 | Noca_0657 or MetaCyc_GH4V_669_MONOMER | -
MNXR15471_i: 3-Maleylpyruvate cis-trans-isomerase | 3-maleylpyruvate <-> 3-fumarylpyruvate | intracellular | 5.2.1.2, 5.2.1.4 | Noca_2523 | -
MNXR41372_i: R03943 | H(+) + S-adenosyl-L-homocysteine + Hordenine <-> S-adenosyl-L-methionine + N-methyltyraminium | intracellular | 2.1.1.- | Noca_2601 or Noca_2901 | -
MNXR2339_i: 4-fumarylacetoacetate fumarylhydrolase | H2O + 4-fumarylacetoacetate(2-) <-> H(+) + acetoacetate + fumarate(2-) | intracellular | 3.7.1.2 | Noca_0655 or MetaCyc_GH4V_1205_MONOMER or MetaCyc_GH4V_4239_MONOMER or MetaCyc_GH4V_667_MONOMER | -